Methionine and cysteine metabolism in Comamonas testosteroni CNB-2
Subsystem of AGORA 1.03 Comamonas testosteroni CNB-2, a genome-scale metabolic model of Comamonas testosteroni CNB-2. It holds 23 reactions and 29 genes.

- 5 Methyltetrahydropteroyltri L glutamate + S-Adenosyl-L-homocysteine + H+ ⇌ S-Adenosyl-L-methionine + Tetrahydropteroyltri L glutamate in the cytosol. Methyltransferase, encoded by g.2973.peg.80.
- S-Adenosyl-L-homocysteine + H2O ⇌ Adenosine + L-homocysteine in the cytosol. Adenosylhomocysteinase, encoded by g.2973.peg.4123 or g.2973.peg.1407.
- O-Acetyl-L-homoserine + Reduced thioredoxin + thiosulfate(2-) ⇌ acetate + H+ + L-homocysteine + Sulfite + Oxidized thioredoxin in the cytosol. O-Acetyl-L-homoserine acetate-lyase, encoded by 688245.4.peg.1558 or 688245.4.peg.1868 or 688245.4.peg.3453.
- O-Acetyl-L-serine + Reduced thioredoxin + thiosulfate(2-) ⇌ acetate + L-cysteine + H+ + Sulfite + Oxidized thioredoxin in the cytosol. cysteine synthase (Thiosulfate), encoded by 688245.4.peg.3767 or 688245.4.peg.4379.
- L-cysteine + H2O → Hydrogen sulfide + Ammonium + pyruvate in the cytosol. Cysteine Desulfhydrase (EC 4.4.1.1, 4.4.1.28, 4.4.1.8), encoded by g.2973.peg.2331.
- O-Acetyl-L-homoserine + Hydrogen sulfide → acetate + H+ + L-homocysteine in the cytosol. O-acetylhomoserine (thiol)-lyase (EC 2.5.1.49), encoded by 688245.4.peg.1558 or 688245.4.peg.1868 or 688245.4.peg.3453.
- L-homocysteine + L-serine → L-cystathionine + H2O in the cytosol. Cystathionine Beta-Synthase (EC 4.2.1.22), no gene assigned.
- L-cystathionine + H2O → 2-Oxobutanoate + L-cysteine + Ammonium in the cytosol. Cystathionine G-Lyase (EC 4.4.1.1), no gene assigned.
- L-cystathionine + H2O → L-homocysteine + Ammonium + pyruvate in the cytosol. cystathionine b-lyase (EC 4.4.1.8), encoded by 688245.4.peg.3137.
- 5-Methyltetrahydrofolate + L-homocysteine → H+ + L-methionine + 5,6,7,8-Tetrahydrofolate in the cytosol. Methionine Synthase (EC 2.1.1.13), encoded by 688245.4.peg.229 or 688245.4.peg.287.
- ATP + H2O + L-methionine → S-Adenosyl-L-methionine + phosphate + Diphosphate in the cytosol. Methionine Adenosyltransferase (EC 2.5.1.6), encoded by g.2973.peg.4792.
- 5 Methyltetrahydropteroyltri L glutamate + L-homocysteine → L-methionine + Tetrahydropteroyltri L glutamate in the cytosol. 5 methyltetrahydropteroyltriglutamate homocysteine S methyltransferase, encoded by 688245.4.peg.1402.
- O-Acetyl-L-serine + Hydrogen sulfide → acetate + L-cysteine + H+ in the cytosol. cysteine synthase (EC 2.5.1.47, 2.5.1.65), encoded by 688245.4.peg.3767 or 688245.4.peg.4379.
- Hydrogen sulfide + O-Succinyl-L-homoserine → H+ + L-homocysteine + Succinate in the cytosol. O-succinylhomoserine lyase (H2S), irreversible (EC 2.5.1.-, 2.5.1.48), encoded by g.2973.peg.602 or g.2973.peg.727 or g.2973.peg.2575.
- 3 H2O + Hydrogen sulfide + 3 NADP+ ⇌ 5 H+ + 3 NADPH + Sulfite in the cytosol. sulfite reductase (NADPH2) (EC 1.8.1.2), encoded by unknown gene and g.2973.peg.2595.
- S-Adenosyl-L-homocysteine + H2O ⇌ Adenine + S-Ribosyl-L-homocysteine in the cytosol. S-adenosylhomocysteine nucleosidase reversible (EC 3.2.2.9), encoded by g.2973.peg.4318 and g.2973.peg.4318.
- S-Ribosyl-L-homocysteine → 4,5-dihydroxy-2,3-pentanedione + L-homocysteine in the cytosol. S-ribosylhomocysteine cleavage enzyme (EC 4.4.1.21), no gene assigned.
- Acetyl-CoA + L-homoserine ⇌ O-Acetyl-L-homoserine + CoA in the cytosol. homoserine O-trans-acetylase (EC 2.3.1.31), encoded by 688245.4.peg.4965.
- 3-Mercaptolactate + NAD+ ⇌ H+ + 3-mercaptopyruvate + NADH in the cytosol. 3-Mercaptolactate:NAD+ Oxidoreductase, encoded by g.2973.peg.860 or g.2973.peg.211 or g.2973.peg.3529 or g.2973.peg.2827 or g.2973.peg.2566.
- hydrogen cyanide + 3-mercaptopyruvate → H+ + pyruvate + thiocyanate in the cytosol. 3-Mercaptopyruvate Sulfurtransferase (EC 2.8.1.2), encoded by g.2973.peg.2587.
- Phosphoadenosine phosphosulfate + Reduced thioredoxin → 2 H+ + adenosine 3,5-bismonophosphate(4-) + Sulfite + Oxidized thioredoxin in the cytosol. RE3009C, encoded by unknown gene and g.2973.peg.2155.
- Acetyl-CoA + L-serine → O-Acetyl-L-serine + CoA in the cytosol. Serine acetyltransferase (EC 2.3.1.30), encoded by 688245.4.peg.3705.
- 2-keto-4-methylthiobutyrate + L-glutamate(1-) → 2-Oxoglutarate + L-methionine in the cytosol. 2-keto-4-methylthiobutyrate transamination (EC 2.6.1.5, 2.6.1.57), encoded by g.2973.peg.2725.

Genes: g.2973.peg.80, g.2973.peg.4123, g.2973.peg.1407, g.2973.peg.4318, 688245.4.peg.1558, 688245.4.peg.1868, 688245.4.peg.3453, g.2973.peg.2331, 688245.4.peg.3767, 688245.4.peg.4379, 688245.4.peg.3137, 688245.4.peg.4965, g.2973.peg.860, g.2973.peg.211, g.2973.peg.3529, g.2973.peg.2827, g.2973.peg.2566, g.2973.peg.2587, g.2973.peg.4792, 688245.4.peg.229, 688245.4.peg.287, 688245.4.peg.1402, g.2973.peg.2155, 688245.4.peg.3705, g.2973.peg.602, g.2973.peg.727, g.2973.peg.2575, g.2973.peg.2595, g.2973.peg.2725